output_orthofinder_from_IAI1 (PaulineGHG/aucomana): biotin-carboxyl carrier protein assembly
Organism: an organism or community that the file does not name
3 reactions and 5 genes.

1. bifunctional biotin-[acetylCoA carboxylase] holoenzyme synthetase and DNA-binding transcriptional repressor, bio-5'-AMP-binding (BIOTINLIG-RXN)
   a [biotin carboxyl-carrier protein]-L-lysine + biotin + ATP → diphosphate + AMP + a [biotin carboxyl-carrier protein]-N6-biotinyl-L-lysine + H+  (cytosol)
   Genes: LF82_0239

2. acetyl-CoA carboxylase, biotin carboxylase subunit (BIOTIN-CARBOXYL-RXN)
   a [biotin carboxyl-carrier-protein dimer]-N6-biotinyl-L-lysine + hydrogencarbonate + ATP → phosphate + a [carboxyl-carrier protein dimer]-N6-carboxybiotinyl-L-lysine + ADP + H+  (cytosol)
   Genes: LF82_0010

3. putative semialdehyde dehydrogenase (RXN0-5055)
   acetyl-CoA + a [carboxyl-carrier protein dimer]-N6-carboxybiotinyl-L-lysine → a [biotin carboxyl-carrier-protein dimer]-N6-biotinyl-L-lysine + malonyl-CoA  (cytosol)
   Genes: (LF82_0011) or (LF82_2385) or (LF82_0008)